One subsystem of AGORA2 Enterococcus faecalis SF350, a genome-scale metabolic model of Enterococcus faecalis SF350, version 2.01: 24 reactions and 9 genes.

1. Chorismate pyruvate lyase, EC 4.1.3.40
   chorismate => 4-hydroxybenzoate + Pyruvate  (cytosol)

2. Hydroxybenzoate octaprenyltransferase, EC 2.5.1.39
   4-hydroxybenzoate + all-trans-Octaprenyl diphosphate => 3-Octaprenyl-4-hydroxybenzoate + Diphosphate  (cytosol)

3. Octaprenyl-hydroxybenzoate decarboxylase, EC 4.1.1.-
   3-Octaprenyl-4-hydroxybenzoate + proton => 2-Octaprenylphenol + Carbon dioxide  (cytosol)

4. 2-Octaprenylphenol hydroxylase (anaerobic)
   2-Octaprenylphenol + 2 ATP + 3 Water + Nicotinamide adenine dinucleotide => 2-Octaprenyl-6-hydroxyphenol + 2 ADP + 3 proton + Nicotinamide adenine dinucleotide - reduced + 2 hydrogenphosphate  (cytosol)

5. 2-octaprenyl-6-hydroxyphenol methylase, EC 2.1.1.222, 2.1.1.64
   2-Octaprenyl-6-hydroxyphenol + S-Adenosyl-L-methionine => 2-Octaprenyl-6-methoxyphenol + S-Adenosyl-L-homocysteine + proton  (cytosol)

6. 2-octaprenyl-6-methoxyphenol hydroxylase (anaerobic), EC 1.14.13.-
   2-Octaprenyl-6-methoxyphenol + 2 ATP + 3 Water + Nicotinamide adenine dinucleotide => 2-Octaprenyl-6-methoxy-1,4-benzoquinol + 2 ADP + 3 proton + Nicotinamide adenine dinucleotide - reduced + 2 hydrogenphosphate  (cytosol)

7. 2-Octaprenyl-6-methoxy-benzoquinol methylase, EC 2.1.1.201
   2-Octaprenyl-6-methoxy-1,4-benzoquinol + S-Adenosyl-L-methionine => 2-Octaprenyl-3-methyl-6-methoxy- 1,4-benzoquinol + S-Adenosyl-L-homocysteine + proton  (cytosol)

8. 2-Octaprenyl-3-methyl-6-methoxy-1,4-benzoquinol hydroxylase (anaerobic), EC 1.14.13.-
   2-Octaprenyl-3-methyl-6-methoxy- 1,4-benzoquinol + 2 ATP + 3 Water + Nicotinamide adenine dinucleotide => 2-Octaprenyl-3-methyl-5-hydroxy-6-methoxy-1,4-benzoquinol + 2 ADP + 3 proton + Nicotinamide adenine dinucleotide - reduced + 2 hydrogenphosphate  (cytosol)

9. 3-Dimethylubiquinonol 3-methyltransferase, EC 2.1.1.64
   2-Octaprenyl-3-methyl-5-hydroxy-6-methoxy-1,4-benzoquinol + S-Adenosyl-L-methionine => S-Adenosyl-L-homocysteine + proton + Ubiquinol-8  (cytosol)

10. S-adenosylmethione,2-demthylmenaquinone methyltransferase (menaquinone 7)
   S-Adenosyl-L-homocysteine + Menaquinol 7 + Nicotinamide adenine dinucleotide phosphate => 2-Demethylmenaquinone 7 + S-Adenosyl-L-methionine + Nicotinamide adenine dinucleotide phosphate - reduced  (cytosol)

11. 1,4-dihydroxy-2-naphthoate polyprenyltransferase, EC 2.5.1.74
   2-Demethylmenaquinone 7 + Carbon dioxide + Nicotinamide adenine dinucleotide - reduced + Diphosphate => 1,4-Dihydroxy-2-naphthoate + all-trans-Heptaprenyl diphosphate + Nicotinamide adenine dinucleotide  (cytosol)

12. 1,4-dihydroxy-2-naphthoate octaprenyltransferase
   1,4-Dihydroxy-2-naphthoate + all-trans-Octaprenyl diphosphate => 2-Demethylmenaquinone 8 + Carbon dioxide + proton + Diphosphate  (cytosol)
   Genes: 1169251.3.2427.peg

13. S-adenosylmethione:2-demthylmenaquinone methyltransferase (menaquinone 8)
   2-Demethylmenaquinone 8 + S-Adenosyl-L-methionine <=> S-Adenosyl-L-homocysteine + proton + Menaquinone 8  (cytosol)

14. 1,4-dihydroxy-2-naphthoate octaprenyltransferase, EC 2.5.1.74
   1,4-Dihydroxy-2-naphthoate + proton + all-trans-Octaprenyl diphosphate => 2-Demethylmenaquinol 8 + Carbon dioxide + Diphosphate  (cytosol)

15. S-adenosylmethione:2-demthylmenaquinole methyltransferase (menaquinone 8), EC 2.1.1.163
   2-Demethylmenaquinol 8 + S-Adenosyl-L-methionine => S-Adenosyl-L-homocysteine + proton + Menaquinol 8  (cytosol)

16. 2 succinyl 6 hydroxy 2 4 cyclohexadiene 1 carboxylate synthase, EC 4.2.99.20, 2.2.1.9
   2-Oxoglutarate + proton + Isochorismate <=> 2-Succinyl-6-hydroxy-2,4-cyclohexadiene-1-carboxylate + Carbon dioxide + Pyruvate  (cytosol)

17. O-succinylbenzoate-CoA synthase, EC 4.2.1.-
   2-Succinyl-6-hydroxy-2,4-cyclohexadiene-1-carboxylate => Water + o-Succinylbenzoate  (cytosol)
   Genes: 1169251.3.454.peg

18. o-succinylbenzoate-CoA ligase, EC 6.2.1.26
   ATP + Coenzyme A + o-Succinylbenzoate => AMP + Diphosphate + O-Succinylbenzoyl-CoA  (cytosol)
   Genes: 1169251.3.450.peg

19. 1,4-dihydroxy-2-naphthoyl-CoA synthase
   proton + O-Succinylbenzoyl-CoA => 1,4-Dihydroxy-2-naphthoyl-CoA + Water  (cytosol)
   Genes: WUG_RS15310

20. 1,4-dihydroxy-2-naphthoyl-CoA hydrolase
   1,4-Dihydroxy-2-naphthoyl-CoA + Water => Coenzyme A + 1,4-Dihydroxy-2-naphthoate + proton  (cytosol)
   Genes: 1169251.3.448.peg

21. naphthoate synthase, EC 4.1.3.36
   O-Succinylbenzoyl-CoA => Coenzyme A + 1,4-Dihydroxy-2-naphthoate  (cytosol)
   Genes: 1169251.3.449.peg

22. isochorismate synthase, EC 5.4.99.6
   chorismate <=> Isochorismate  (cytosol)
   Genes: 1169251.3.451.peg

23. 2-succinyl-5-enolpyruvyl-6-hydroxy-3-cyclohexene-1-carboxylic-acid synthase, EC 2.2.1.9
   2-Oxoglutarate + proton + Isochorismate => 2-Succinyl-5-enolpyruvyl-6-hydroxy-3-cyclohexene-1-carboxylate + Carbon dioxide  (cytosol)
   Genes: 1169251.3.452.peg

24. 2-succinyl-6-hydroxy-2,4-cyclohexadiene-1-carboxylate synthase, EC 4.2.99.20
   2-Succinyl-5-enolpyruvyl-6-hydroxy-3-cyclohexene-1-carboxylate => 2-Succinyl-6-hydroxy-2,4-cyclohexadiene-1-carboxylate + Pyruvate  (cytosol)
   Genes: 1169251.3.453.peg

Genes: 1169251.3.2427.peg, WUG_RS15310, 1169251.3.451.peg, 1169251.3.448.peg, 1169251.3.449.peg, 1169251.3.452.peg, 1169251.3.453.peg, 1169251.3.450.peg, 1169251.3.454.peg

Subsystem: Ubiquinone and other terpenoid-quinone biosynthesis